One subsystem of PR_RA_Cellulose (itsamit/BovineGut), a genome-scale metabolic model of an organism or community that the file does not name: 12 reactions and 19 genes.
The model file names no subsystems; reactions are grouped by the subsystem or pathway that their identifiers have in BiGG, VMH, KEGG or MetaCyc, so a group may be only a fragment of its pathway.

1. oxaloacetate carboxy lyase pyruvate forming, EC 1.1.1.38, 1.1.1.40, 4.1.1.112
   Oxaloacetate + H+ → CO2 + Pyruvate  (c0ra)
   Genes: fig|6666666.1104744.peg.666 or fig|6666666.1104744.peg.665 or fig|6666666.1104744.peg.1302

2. ATP pyruvate phosphate phosphotransferase, EC 2.7.9.1
   ATP + Phosphate + Pyruvate ⇌ PPi + AMP + Phosphoenolpyruvate + 2 H+  (c0ra)
   Genes: fig|6666666.1104744.peg.337

3. phosphate:oxaloacetate carboxy-lyase (adding phosphate;phosphoenolpyruvate-forming), EC 4.1.1.31
   Phosphate + Oxaloacetate + H+ ⇌ H2O + CO2 + Phosphoenolpyruvate  (c0ra)

4. Acetyl-CoA:formate C-acetyltransferase, EC 2.3.1.54
   Acetyl-CoA + Formate ⇌ CoA + Pyruvate  (c0ra)
   Genes: fig|6666666.1104744.peg.1284 or fig|6666666.1104744.peg.1286 or fig|6666666.1104744.peg.1288

5. (S)-Malate:NADP+ oxidoreductase(oxaloacetate-decarboxylating), EC 1.1.1.40
   L-Malate + NADP → NADPH + CO2 + Pyruvate  (c0ra)
   Genes: fig|6666666.1104744.peg.486

6. (S)-lactate acetaldehyde-lyase (formate-forming), EC 4.1.2.36
   L-Lactate ⇌ Formate + Acetaldehyde  (c0ra)

7. oxaloacetate carboxy lyase pyruvate forming, EC 1.1.1.38, 1.1.1.40, 4.1.1.112
   Oxaloacetate + H+ → CO2 + Pyruvate  (c0pr)
   Genes: fig|6666666.670881.peg.1733

8. ATP:pyruvate,water phosphotransferase, EC 2.7.9.2
   H2O + ATP + Pyruvate → Phosphate + AMP + Phosphoenolpyruvate + 3 H+  (c0pr)
   Genes: fig|6666666.670881.peg.2180

9. ATP pyruvate phosphate phosphotransferase, EC 2.7.9.1
   ATP + Phosphate + Pyruvate ⇌ PPi + AMP + Phosphoenolpyruvate + 2 H+  (c0pr)
   Genes: fig|6666666.670881.peg.1590

10. Acetyl-CoA:formate C-acetyltransferase, EC 2.3.1.54
   Acetyl-CoA + Formate ⇌ CoA + Pyruvate  (c0pr)
   Genes: fig|6666666.670881.peg.1312 or fig|6666666.670881.peg.1615 or fig|6666666.670881.peg.134 or fig|6666666.670881.peg.1313 or fig|6666666.670881.peg.1614

11. (S)-Malate:NADP+ oxidoreductase(oxaloacetate-decarboxylating), EC 1.1.1.40
   NADP + L-Malate → NADPH + CO2 + Pyruvate  (c0pr)
   Genes: fig|6666666.670881.peg.1281 or fig|6666666.670881.peg.1282

12. S lactate acetaldehyde lyase formate forming, EC 4.1.2.36
   L-Lactate ⇌ Formate + Acetaldehyde  (c0pr)
   Genes: fig|6666666.670881.peg.2600

Subsystem: Pyruvate metabolism